# Cardiolipin Biosynthesis CL(14:0/18:1(9Z)/20:1(13Z)/20:1(13Z)) (SMP0008454, PW009312)

Organism: Saccharomyces cerevisiae
Category: Metabolic

## Summary
The biosynthesis of cardiolipin (CL) begins in the endoplasmic reticulum. Glycerone phosphate interacts with an NADPH resulting in the release of NADP and glycerol 3-phosphate. Glycerol 3-phosphate reacts with glycerol-3-phosphate O-acyltransferase resulting in the release of 1-acyl-sn-glycerol 3-phosphate (lysophosphatidic acid or LysoPA). The resulting compound reacts with an acyl-CoA via lysophosphatidate acyltransferase, resulting in the release of a phosphatidic acid (PA or 1,2-diacyl-sn-glycerol 3-phosphate). Phosphatidic acid is transported to the mitochondrial outer membrane. Once in, it gets transported into the mitochondrial inner membrane. The phosphatidic acid reacts with cytidine triphosphate through a phosphatidate cytidyltransferase resulting in the release of a CDP-diacylglycerol (CDP-DG). The resulting compound reacts with a glycerol 3-phosphate through a CDP-diacylglycerol-glycerol-3-phosphate 3-phosphatidyltransferase resulting in the release of cytidine monophosphate and phosphatidylglycerophosphate (PGP). PGP reacts with phosphatidylglycerophosphatase GEP4 resulting in the release of phosphatidylglycerol (PG). PG reacts with a CDP-DG through a cardiolipin synthase resulting in the release of CL and cytidine monophosphate. Cardiolipin remodelling begins with the removal of an acyl chain to form 1-monolysocardiolipin (1-MLCL) via the lipase Cld1p. This is followed by the enzyme Taz1p transferring an acyl chain from a phospholipid (e.g. phosphatidylcholine) to reform cardiolipin.

## Proteins
Glycerol-3-phosphate O-acyltransferase 2 (GPT2, P36148); Glycerol-3-phosphate O-acyltransferase 1 (SCT1, P32784); acyl-CoA:lyso-phospholipid acyltransferase (ALE1, Q08548); Probable 1-acyl-sn-glycerol-3-phosphate acyltransferase (SLC1, P33333); Lipase 4 (TGL4, P36165); Lysophosphatidic acid:oleoyl-CoA acyltransferase 1 (LOA1, Q06508); Lipase 5 (TGL5, Q12043); CDP-diacylglycerol--glycerol-3-phosphate 3-phosphatidyltransferase (PGS1, P25578); Phosphatidate cytidylyltransferase, mitochondrial (TAM41, P53230); Phosphatidylglycerophosphatase GEP4, mitochondrial (GEP4, P38812); Protein UPS1, mitochondrial (UPS1, Q05776); Mitochondrial distribution and morphology protein 34 (MDM34, P53083); Phosphatidate cytidylyltransferase (CDS1, P38221); Mitochondrial distribution and morphology protein 35 (MDM35, O60200); Maintenance of mitochondrial morphology protein 1 (MMM1, P41800); Mitochondrial distribution and morphology protein 10 (MDM10, P18409); Mitochondrial distribution and morphology protein 12 (MDM12, Q92328); Cardiolipin synthase (CMP-forming) (CRD1, Q07560); lipase Cldp1 (CENPK1137D_3078, N1P9W4); transacylase Taz1p (CENPK1137D_1833, N1NWI7)

## Metabolites
(2E)-Hexadecenoyl-CoA; 1-MLCL(0:0/16:0/16:0/16:0); 1-palmitoylglycerol 3-phosphate; 2-MLCL(16:0/16:0/16:0/0:0); CDP-DG(14:0/18:1(9Z)); CDP-DG(20:1(13Z)/20:1(13Z)); CL(14:0/18:1(9Z)/20:1(13Z)/20:1(13Z)); Coenzyme A; Cytidine monophosphate; Cytidine triphosphate; Glycerol 3-phosphate; Glycerone phosphate; Hydrogen Ion; NADP; NADPH; PA(14:0/18:1(9Z)); PG(14:0/18:1(9Z)); PGP(14:0/18:1(9Z)); Palmityl-CoA; Phosphate; Pyrophosphate; Water

## Steps
1. Hydrogen Ion + Glycerone phosphate + NADPH => NADP + Glycerol 3-phosphate
2. (2E)-Hexadecenoyl-CoA + Glycerol 3-phosphate => Coenzyme A + 1-palmitoylglycerol 3-phosphate; catalyst: Glycerol-3-phosphate O-acyltransferase (GPT2, SCT1)
3. Palmityl-CoA + 1-palmitoylglycerol 3-phosphate => Coenzyme A + PA(14:0/18:1(9Z)); catalyst: oleoyl-CoA: lysophosphatidate acyltransferase (LOA1, ALE1, TGL4, SLC1, TGL5)
4. Transport: PA(14:0/18:1(9Z)) [Mitochondrial Outer Membrane] => PA(14:0/18:1(9Z)) [Inner Membrane]; transporter: Ups1/Mdm35p heterodimer (UPS1, MDM35)
5. Transport: PA(14:0/18:1(9Z)) [Endoplasmic Reticulum] => PA(14:0/18:1(9Z)) [Mitochondrial Outer Membrane]; transporter: ERMES COMPLEX (MMM1, MDM12, MDM10, MDM34)
6. Cytidine triphosphate + Hydrogen Ion + PA(14:0/18:1(9Z)) => CDP-DG(14:0/18:1(9Z)) + Pyrophosphate; catalyst: Phosphatidate cytidylyltransferase (CDS1, TAM41); EC 2.7.7.41
7. CDP-DG(14:0/18:1(9Z)) + Glycerol 3-phosphate => Cytidine monophosphate + Hydrogen Ion + PGP(14:0/18:1(9Z)); catalyst: CDP-diacylglycerol--glycerol-3-phosphate 3-phosphatidyltransferase (PGS1); EC 2.7.8.5
8. Water + PGP(14:0/18:1(9Z)) => PG(14:0/18:1(9Z)) + Phosphate; catalyst: Phosphatidylglycerophosphatase GEP4, mitochondrial (GEP4); EC 3.1.3.27
9. PG(14:0/18:1(9Z)) + CDP-DG(20:1(13Z)/20:1(13Z)) => Cytidine monophosphate + CL(14:0/18:1(9Z)/20:1(13Z)/20:1(13Z)) + Hydrogen Ion; catalyst: Cardiolipin synthase (CMP-forming) (CRD1); EC 2.7.8.41
10. CL(14:0/18:1(9Z)/20:1(13Z)/20:1(13Z)) => CL(14:0/18:1(9Z)/20:1(13Z)/20:1(13Z)) (the change is not specified)
11. CL(14:0/18:1(9Z)/20:1(13Z)/20:1(13Z)) => 1-MLCL(0:0/16:0/16:0/16:0); catalyst: lipase Cldp1 (CENPK1137D_3078)
12. 1-MLCL(0:0/16:0/16:0/16:0) => 2-MLCL(16:0/16:0/16:0/0:0)
13. 2-MLCL(16:0/16:0/16:0/0:0) => 2-MLCL(16:0/16:0/16:0/0:0) (the change is not specified)
14. 2-MLCL(16:0/16:0/16:0/0:0) => CL(14:0/18:1(9Z)/20:1(13Z)/20:1(13Z)); catalyst: transacylase Taz1p (CENPK1137D_1833)